Arginine and proline metabolism in an organism or community that the file does not name
Subsystem of gapfilled_model (danielriosgarza/state_of_the_art_gapfilling), a genome-scale metabolic model of an organism or community that the file does not name. It holds 12 reactions.
The model file names no subsystems; reactions are grouped by the subsystem or pathway that their identifiers have in BiGG, VMH, KEGG or MetaCyc, so a group may be only a fragment of its pathway.

1. N2-Acetyl-L-ornithine:L-glutamate N-acetyltransferase (rxn01636_c), EC 2.3.1.35
   L-Glutamate + N-Acetylornithine <-> Ornithine + N-Acetyl-L-glutamate  (cytosol)

2. Carbamoyl-phosphate:L-ornithine carbamoyltransferase (rxn01019_c), EC 2.1.3.3
   Ornithine + Carbamoylphosphate -> Phosphate + H+ + Citrulline  (cytosol)

3. 4-Guanidinobutanamide amidohydrolase (rxn02275_c), EC 3.5.1.4
   H2O + 4-Guanidinobutanamide -> NH3 + 4-Guanidinobutanoate  (cytosol)

4. L-Proline:NAD+ 5-oxidoreductase (rxn00929_c), EC 1.5.1.2
   NAD + L-Proline <-> NADH + 2 H+ + 1-Pyrroline-5-carboxylate  (cytosol)

5. L-Proline:NADP+ 5-oxidoreductase (rxn00931_c), EC 1.5.1.2
   NADP + L-Proline <-> NADPH + 2 H+ + 1-Pyrroline-5-carboxylate  (cytosol)

6. ATP:L-glutamate 5-phosphotransferase (rxn00179_c), EC 2.7.2.11
   ATP + L-Glutamate <-> ADP + L-Glutamyl 5-phosphate  (cytosol)

7. L-Glutamate-5-semialdehyde:NADP+ 5-oxidoreductase (phosphorylationg) (rxn02373_c), EC 1.2.1.41
   NADPH + H+ + L-Glutamyl 5-phosphate -> NADP + Phosphate + L-Glutamate5-semialdehyde  (cytosol)

8. L-glutamate 5-semialdehyde dehydratase (spontaneous) (rxn02374_c)
   L-Glutamate5-semialdehyde -> H2O + H+ + 1-Pyrroline-5-carboxylate  (cytosol)

9. Acetyl-CoA:L-glutamate N-acetyltransferase (rxn00192_c), EC 2.3.1.1
   Acetyl-CoA + L-Glutamate -> CoA + H+ + N-Acetyl-L-glutamate  (cytosol)

10. L-Arginine carboxy-lyase (rxn00405_c), EC 4.1.1.19
   L-Arginine + H+ -> CO2 + Agmatine  (cytosol)

11. Agmatine iminohydrolase (rxn01029_c), EC 3.5.3.12
   H2O + Agmatine -> NH3 + N-Carbamoylputrescine  (cytosol)

12. N-Acetyl-L-glutamate-5-semialdehyde:NADP+ 5-oxidoreductase (rxn02465_c), EC 1.2.1.38
   NADPH + H+ + n-acetylglutamyl-phosphate -> NADP + Phosphate + 2-Acetamido-5-oxopentanoate  (cytosol)